Path2Models BMID000000141922: Aflatoxin biosynthesis
Organism: Bifidobacterium breve (strain ACS-071-V-Sch8b)
1 reaction and 1 gene.
The model assigns no subsystems; reactions are grouped by the KEGG pathway of their KEGG reaction, so a group may be only a fragment of its pathway. Arrows are two-way because the pipeline did not curate directions.

- H(+) + malonyl-CoA(5-) + ADP + phosphate <-> acetyl-CoA(4-) + ATP + bicarbonate in the intracellular. Acetyl-CoA:carbon-dioxide ligase (ADP-forming) (EC 6.4.1.2), encoded by HMPREF9228_1798.